A KEGG organism pathway
Organism: Vreelandella sp. F11 (Prokaryotes > Bacteria > other Gammaproteobacteria > Vreelandella)
Derived from the reference map by orthology, which does not show that the pathway is active here.
Only part of this genome's gene assignments is listed here.

Reaction sequence 1 (genes listed for only part of it)
Step 1: GTP => Formamidopyrimidine nucleoside triphosphate. GTP + H2O <=> Formamidopyrimidine nucleoside triphosphate (R00428, EC 3.5.4.16). Catalysed by GTP cyclohydrolase IA: folE (ACFIOZ_09815); GTP cyclohydrolase IB: folE2 (ACFIOZ_19890).
Step 2: Formamidopyrimidine nucleoside triphosphate => 2,5-Diaminopyrimidine nucleoside triphosphate. Formamidopyrimidine nucleoside triphosphate + H2O <=> 2,5-Diaminopyrimidine nucleoside triphosphate + Formate (R05046, EC 3.5.4.16). Catalysed by GTP cyclohydrolase IA: folE; GTP cyclohydrolase IB: folE2.
Step 3: 2,5-Diaminopyrimidine nucleoside triphosphate <=> 2,5-Diamino-6-(5'-triphosphoryl-3',4'-trihydroxy-2'-oxopentyl)-amino-4-oxopyrimidine (R05048, EC 3.5.4.16). Catalysed by GTP cyclohydrolase IA: folE; GTP cyclohydrolase IB: folE2.
Step 4: 2,5-Diamino-6-(5'-triphosphoryl-3',4'-trihydroxy-2'-oxopentyl)-amino-4-oxopyrimidine => 7,8-Dihydroneopterin 3'-triphosphate. 7,8-Dihydroneopterin 3'-triphosphate + H2O <=> 2,5-Diamino-6-(5'-triphosphoryl-3',4'-trihydroxy-2'-oxopentyl)-amino-4-oxopyrimidine (R04639, EC 3.5.4.16). Catalysed by GTP cyclohydrolase IA: folE; GTP cyclohydrolase IB: folE2.
Step 5: 7,8-Dihydroneopterin 3'-triphosphate => 6-Carboxy-5,6,7,8-tetrahydropterin. Reaction R09959.
Step 6: 6-Carboxy-5,6,7,8-tetrahydropterin => 7-Carboxy-7-carbaguanine. 6-Carboxy-5,6,7,8-tetrahydropterin <=> 7-Carboxy-7-carbaguanine + Ammonia (R10002, EC 4.3.99.3). Catalysed by 7-carboxy-7-deazaguanine synthase: queE (ACFIOZ_11805).
Step 7: 7-Carboxy-7-carbaguanine => 7-Cyano-7-carbaguanine. 2 ATP + Ammonia + 7-Carboxy-7-carbaguanine <=> 2 AMP + 2 Diphosphate + 7-Cyano-7-carbaguanine (R09978, EC 6.3.4.20). Catalysed by 7-cyano-7-deazaguanine synthase: queC (ACFIOZ_11800).
Step 8: 7-Cyano-7-carbaguanine => 7-Aminomethyl-7-carbaguanine. 7-Aminomethyl-7-carbaguanine + 2 NADP+ <=> 7-Cyano-7-carbaguanine + 2 NADPH + 2 H+ (R07605, EC 1.7.1.13). Catalysed by 7-cyano-7-deazaguanine reductase: queF (ACFIOZ_06720).

Reaction sequence 2 (genes listed for only part of it)
Step 1: GTP => (8S)-3',8-Cyclo-7,8-dihydroguanosine 5'-triphosphate. GTP + S-Adenosyl-L-methionine + Reduced acceptor <=> (8S)-3',8-Cyclo-7,8-dihydroguanosine 5'-triphosphate + 5'-Deoxyadenosine + L-Methionine + Acceptor (R09394, EC 4.1.99.22). Catalysed by GTP 3',8-cyclase: moaA (ACFIOZ_10295), moaA (ACFIOZ_18750).
Step 2: (8S)-3',8-Cyclo-7,8-dihydroguanosine 5'-triphosphate => Precursor Z. (8S)-3',8-Cyclo-7,8-dihydroguanosine 5'-triphosphate + H2O <=> Precursor Z + Diphosphate (R11372, EC 4.6.1.17). Catalysed by cyclic pyranopterin monophosphate synthase: moaC (ACFIOZ_11905).
Step 3: Precursor Z => Molybdopterin. Precursor Z + 2 Thiocarboxy-[sulfur-carrier protein] <=> Molybdopterin + 2 Sulfur-carrier protein (R09395, EC 2.8.1.12). Catalysed by molybdopterin synthase catalytic subunit: moaE (ACFIOZ_11900).
Step 4: Molybdopterin => Adenylated molybdopterin. ATP + Molybdopterin <=> Diphosphate + Adenylated molybdopterin (R09726, EC 2.7.7.75). Catalysed by molybdopterin adenylyltransferase: moaB (ACFIOZ_10280), moaB (ACFIOZ_18685).
Step 5: Adenylated molybdopterin => Molybdoenzyme molybdenum cofactor. Reaction R09735.

Further reactions
7,8-Dihydroneopterin => 6-(Hydroxymethyl)-7,8-dihydropterin. 7,8-Dihydroneopterin <=> Glycolaldehyde + 6-(Hydroxymethyl)-7,8-dihydropterin (R03504, EC 4.1.2.25). Catalysed by 7,8-dihydroneopterin aldolase/epimerase/oxygenase: folB (ACFIOZ_16070).
6-(Hydroxymethyl)-7,8-dihydropterin => 6-Hydroxymethyl-7,8-dihydropterin diphosphate. ATP + 6-(Hydroxymethyl)-7,8-dihydropterin <=> AMP + 6-Hydroxymethyl-7,8-dihydropterin diphosphate (R03503, EC 2.7.6.3). Catalysed by 2-amino-4-hydroxy-6-hydroxymethyldihydropteridine diphosphokinase: folK (ACFIOZ_01845), folK (ACFIOZ_16075), folK (ACFIOZ_20610).
6-(Hydroxymethyl)-7,8-dihydropterin => Dihydropteroate. 6-(Hydroxymethyl)-7,8-dihydropterin + 4-Aminobenzoate <=> Dihydropteroate + H2O (R03066, EC 2.5.1.15). Catalysed by dihydropteroate synthase: folP (ACFIOZ_01755).
6-Hydroxymethyl-7,8-dihydropterin diphosphate => Dihydropteroate. 6-Hydroxymethyl-7,8-dihydropterin diphosphate + 4-Aminobenzoate <=> Diphosphate + Dihydropteroate (R03067, EC 2.5.1.15). Catalysed by dihydropteroate synthase: folP.
GTP => 2,5-Diamino-6-(5-phospho-D-ribosylamino)pyrimidin-4(3H)-one. GTP + 4 H2O <=> Formate + 2,5-Diamino-6-(5-phospho-D-ribosylamino)pyrimidin-4(3H)-one + 2 Orthophosphate (R00425, EC 3.5.4.25). Catalysed by GTP cyclohydrolase II: ribA (ACFIOZ_05885), ribA (ACFIOZ_20705); 3,4-dihydroxy 2-butanone 4-phosphate synthase / GTP cyclohydrolase II: ribBA (ACFIOZ_06930).
7,8-Dihydroneopterin => 7,8-Dihydroxanthopterin. 7,8-Dihydroneopterin + Oxygen <=> 7,8-Dihydroxanthopterin + Formate + Glycolaldehyde (R11037, EC 1.13.11.81). Catalysed by 7,8-dihydroneopterin aldolase/epimerase/oxygenase: folB.
7,8-Dihydroneopterin <=> 7,8-Dihydromonapterin (R11073, EC 5.1.99.8). Catalysed by 7,8-dihydroneopterin aldolase/epimerase/oxygenase: folB.
4a-Hydroxytetrahydrobiopterin => Dihydrobiopterin. 4a-Hydroxytetrahydrobiopterin <=> Dihydrobiopterin + H2O (R04734, EC 4.2.1.96). Catalysed by 4a-hydroxytetrahydrobiopterin dehydratase: ACFIOZ_12040.
Chorismate => 4-Amino-4-deoxychorismate. Chorismate + L-Glutamine <=> 4-Amino-4-deoxychorismate + L-Glutamate (R01716, EC 2.6.1.85). Catalysed by para-aminobenzoate synthetase component I: pabB (ACFIOZ_13860).
4-Amino-4-deoxychorismate => 4-Aminobenzoate. 4-Amino-4-deoxychorismate <=> 4-Aminobenzoate + Pyruvate (R05553, EC 4.1.3.38). Catalysed by 4-amino-4-deoxychorismate lyase: pabC (ACFIOZ_08710).

Name of this pathway: Folate biosynthesis - Vreelandella sp. F11
KEGG pathway vre00790
Class: Metabolism > Metabolism of cofactors and vitamins
